One subsystem of SRR9220527.asm1 (Gibbons-Lab/2021_microbiome_course_data), a genome-scale metabolic model of an organism or community that the file does not name: 25 reactions and 10 genes.
The model file names no subsystems; reactions are grouped by the subsystem or pathway that their identifiers have in BiGG, VMH, KEGG or MetaCyc, so a group may be only a fragment of its pathway.

1. Acetyl-CoA acyltransferase (hexadecanoyl-CoA), (r)
   3-Oxooctadecanoyl-CoA + CoA <=> Acetyl-CoA + Palmitoyl-CoA (n-C16:0CoA)  (cytosol)
   Genes: k141_30_48

2. Acetyl-CoA C-acetyltransferase, EC 2.3.1.9
   2 Acetyl-CoA <=> Acetoacetyl-CoA + CoA  (cytosol)
   Genes: k141_30_48

3. 3-hydroxyacyl-CoA dehydrogenase (acetoacetyl-CoA), EC 1.1.1.35
   Acetoacetyl-CoA + H+ + NADH <=> (S)-3-Hydroxybutanoyl-CoA + NAD+  (cytosol)
   Genes: k141_22_40

4. 3-hydroxyacyl-CoA dehydratase (3-hydroxybutanoyl-CoA), EC 4.2.1.150, 4.2.1.17, 4.2.1.55
   (S)-3-Hydroxybutanoyl-CoA <=> Crotonoyl-CoA + H2O  (cytosol)
   Genes: k141_15_188

5. Acetyl-CoA C-acyltransferase (butanoyl-CoA) (r), EC 2.3.1.16, 2.3.1.9
   Acetyl-CoA + Butanoyl-CoA <=> 3-Oxohexanoyl-CoA + CoA  (cytosol)
   Genes: k141_30_48

6. Acetyl-CoA C-acyltransferase (hexanoyl-CoA) (r), EC 2.3.1.9
   Acetyl-CoA + Hexanoyl-CoA (n-C6:0CoA) <=> 3-Oxooctanoyl-CoA + CoA  (cytosol)
   Genes: k141_30_48

7. Acetyl-CoA C-acyltransferase (octanoyl-CoA) (r), EC 2.3.1.16, 2.3.1.9
   Acetyl-CoA + Octanoyl-CoA (n-C8:0CoA) <=> 3-Oxodecanoyl-CoA + CoA  (cytosol)
   Genes: k141_30_48

8. Acetyl-CoA C-acyltransferase (decanoyl-CoA) (r), EC 2.3.1.9
   Acetyl-CoA + Decanoyl-CoA (n-C10:0CoA) <=> 3-Oxododecanoyl-CoA + CoA  (cytosol)
   Genes: k141_30_48

9. Acetyl-CoA C-acyltransferase (dodecanoyl-CoA) (r), EC 2.3.1.16, 2.3.1.9
   Acetyl-CoA + Dodecanoyl-CoA (n-C12:0CoA) <=> 3-Oxotetradecanoyl-CoA + CoA  (cytosol)
   Genes: k141_30_48

10. Acetyl-CoA C-acyltransferase (tetradecanoyl-CoA) (r), EC 2.3.1.155, 2.3.1.16, 2.3.1.9
   Acetyl-CoA + Tetradecanoyl-CoA (n-C14:0CoA) <=> 3-Oxohexadecanoyl-CoA + CoA  (cytosol)
   Genes: k141_30_48

11. Acetyl-CoA carboxylase, EC 6.4.1.2
   Acetyl-CoA + ATP + Bicarbonate => ADP + H+ + Malonyl CoA + Phosphate  (cytosol)
   Genes: k141_17_119 or k141_33_160 or k141_33_161 or k141_33_162 or (k141_33_160 and k141_33_161) or (k141_33_160 and k141_33_162) or (k141_33_158 and k141_33_160 and k141_33_161 and k141_33_162) or (k141_17_119 and k141_33_158 and k141_33_160 and k141_33_161 and k141_33_162)

12. Malonyl-CoA-ACP transacylase, EC 2.3.1.-, 2.3.1.0, 2.3.1.39, 2.3.1.85, 2.3.1.86
   Acyl carrier protein + Malonyl CoA <=> CoA + Malonyl-[acyl-carrier protein]  (cytosol)
   Genes: k141_22_72 or k141_33_155 or (k141_22_72 and k141_33_155)

13. Acetyl-CoA C-acyltransferase (3-oxovaleryl-CoA)
   Acetyl-CoA + Propanoyl-CoA <=> 3-Ocopentanoyl-CoA + CoA  (cytosol)
   Genes: k141_30_48

14. 3-hydroxyacyl-CoA dehydrogenase (3-hydroxyacyl-CoA dehydrogenase (3-oxovaleryl-CoA))
   3-Ocopentanoyl-CoA + H+ + NADH <=> 3-Hydroxypentoyl-CoA + NAD+  (cytosol)

15. 3-hydroxyacyl-CoA dehydratase (3-hydroxypentanoyl-CoA)
   3-Hydroxypentoyl-CoA <=> H2O + Pent-2-enoyl-CoA  (cytosol)
   Genes: k141_15_188

16. 3-cis-2-trans-enoyl-CoA isomerase, EC 5.3.3.8
   Tetradecenoyl-CoA (n-C14:1CoA) <=> Trans-Tetradec-2-enoyl-CoA  (cytosol)
   Genes: k141_15_188

17. 3-hydroxyacyl-CoA dehydratase (3-hydroxytetradecanoyl-CoA), EC 4.2.1.17, 4.2.1.74
   (S)-3-Hydroxytetradecanoyl-CoA <=> H2O + Trans-Tetradec-2-enoyl-CoA  (cytosol)
   Genes: k141_15_188

18. 3-cis-2-trans-enoyl-CoA isomerase, EC 5.3.3.8
   Hexadecenoyl-CoA (n-C16:1CoA) <=> Trans-Hexadec-2-enoyl-CoA  (cytosol)
   Genes: k141_15_188

19. 3-hydroxyacyl-CoA dehydratase (3-hydroxyhexadecanoyl-CoA), EC 4.2.1.17, 4.2.1.74
   (S)-3-Hydroxyhexadecanoyl-CoA <=> H2O + Trans-Hexadec-2-enoyl-CoA  (cytosol)
   Genes: k141_15_188

20. 3-cis-2-trans-enoyl-CoA isomerase, EC 5.3.3.8
   Octadecenoyl-CoA (n-C18:1CoA) <=> Trans-Octadec-2-enoyl-CoA  (cytosol)
   Genes: k141_15_188

21. 3-hydroxyacyl-CoA dehydratase (3-hydroxyoctadecanoyl-CoA), EC 4.2.1.134, 4.2.1.17
   (S)-3-Hydroxyoctadecanoyl-CoA <=> H2O + Trans-Octadec-2-enoyl-CoA  (cytosol)
   Genes: k141_15_188

22. 3-hydroxyacyl-CoA dehydratase (3-hydroxyhexanoyl-CoA), EC 4.2.1.17, 4.2.1.74
   (S)-3-Hydroxyhexanoyl-CoA <=> H2O + Trans-Hex-2-enoyl-CoA  (cytosol)
   Genes: k141_15_188

23. 3-hydroxyacyl-CoA dehydratase (3-hydroxyoctanoyl-CoA), EC 4.2.1.17, 4.2.1.74
   (S)-3-Hydroxyoctanoyl-CoA <=> H2O + Trans-Oct-2-enoyl-CoA  (cytosol)
   Genes: k141_15_188

24. 3-hydroxyacyl-CoA dehydratase (3-hydroxydecanoyl-CoA), EC 4.2.1.17, 4.2.1.74
   (S)-3-Hydroxydecanoyl-CoA <=> Trans-Dec-2-enoyl-CoA + H2O  (cytosol)
   Genes: k141_15_188

25. 3-hydroxyacyl-CoA dehydratase (3-hydroxydodecanoyl-CoA), EC 4.2.1.17, 4.2.1.74
   (S)-3-Hydroxydodecanoyl-CoA <=> Trans-Dodec-2-enoyl-CoA + H2O  (cytosol)
   Genes: k141_15_188

Subsystem: Membrane Lipid Metabolism